Transport in an organism or community that the file does not name (part 62 of 101)
Subsystem of modelKMX_PHO (edkerk/pcSecYeastSpecies), a genome-scale metabolic model of an organism or community that the file does not name. It holds 21476 reactions and 269 genes.
The model file names no subsystems; reactions are grouped by the subsystem or pathway that their identifiers have in BiGG, VMH, KEGG or MetaCyc, so a group may be only a fragment of its pathway.

- 8 Ubiquitin for Transfer [cytoplasm] + KLMA_50506_OG_M1_M9_misf_G5 [endoplasmic reticulum] → 8 Ubiquitin [cytoplasm] + KLMA 50506 OG M1 M9 misf G6 [cytoplasm]. KLMA_50506_OG_M1_M9_Survaliancecplx formation of misfoled protein_Yos9p_Hrd1p_Hrd3p, no gene assigned.
- KLMA 50506 OG M1 M9 misf G6 [cytoplasm] → 10 N-acetyl-alpha-D-glucosamine 1-phosphate [cytoplasm] + 36 D-mannose [endoplasmic reticulum] + KLMA 50506 misfolding [cytoplasm]. KLMA 50506 OG M1 M9 ERAD sec Dsk2p Rad23p Png1p Uba1p complex, no gene assigned.
- H2O [cytoplasm] + GTP [cytoplasm] + KLMA 50506 OG M1 M8 GNG G4 GOG G2 mature[Golgi] [Golgi] → H+ [cytoplasm] + phosphate [cytoplasm] + GDP [cytoplasm] + KLMA_50506_folding [cell envelope]. KLMA 50506 OG M1 M8 GNG G4 GOG G2 mature LDSV Arf1p Sec3p Sec5p Sec6p Sec8p Sec10p Sec15p Exo70p Exo84p Sec4p Chc1p Clc1p, no gene assigned.
- KLMA_50506_folding [cell envelope] → r 1498 fwd complex [cytoplasm]. r_1498_fwd_complex_formation, no gene assigned.
- KLMA_50506_folding [cell envelope] → r 1498 rvs complex [cytoplasm]. r_1498_rvs_complex_formation, no gene assigned.
- 21 ATP [cytoplasm] + 21 H2O [cytoplasm] + KLMA 50507 translocate 3 [cytoplasm] → 21 H+ [cytoplasm] + 21 ADP [cytoplasm] + 21 phosphate [cytoplasm] + KLMA_50507 [endoplasmic reticulum]. KLMA_50507_Post_translation_PSTA_sec_BIP_NEFS_complex, no gene assigned.
- 8 Ubiquitin for Transfer [cytoplasm] + KLMA_50507_misf_G5 [endoplasmic reticulum] → 8 Ubiquitin [cytoplasm] + KLMA 50507 misf G6 [cytoplasm]. KLMA_50507_Survaliancecplx formation of misfoled protein_Yos9p_Hrd1p_Hrd3p, no gene assigned.
- H2O [cytoplasm] + GTP [cytoplasm] + KLMA 50507 mature[Golgi] [Golgi] → H+ [cytoplasm] + phosphate [cytoplasm] + GDP [cytoplasm] + KLMA_50507_folding [cell envelope]. KLMA 50507 mature LDSV Arf1p Sec3p Sec5p Sec6p Sec8p Sec10p Sec15p Exo70p Exo84p Sec4p Chc1p Clc1p, no gene assigned.
- KLMA_50507_folding [cell envelope] → r 1318 24 complex [cytoplasm]. r_1318_24_complex_formation, no gene assigned.
- KLMA_50507_folding [cell envelope] → r 1319 24 fwd complex [cytoplasm]. r_1319_24_fwd_complex_formation, no gene assigned.
- KLMA_50507_folding [cell envelope] → r 1319 24 rvs complex [cytoplasm]. r_1319_24_rvs_complex_formation, no gene assigned.
- KLMA_50507_folding [cell envelope] → r 1322 14 complex [cytoplasm]. r_1322_14_complex_formation, no gene assigned.
- KLMA_50507_folding [cell envelope] → r 1327 24 complex [cytoplasm]. r_1327_24_complex_formation, no gene assigned.
- KLMA_50507_folding [cell envelope] → r 1330 24 complex [cytoplasm]. r_1330_24_complex_formation, no gene assigned.
- KLMA_50507_folding [cell envelope] → r 1332 19 complex [cytoplasm]. r_1332_19_complex_formation, no gene assigned.
- KLMA_50507_folding [cell envelope] → r 1340 15 complex [cytoplasm]. r_1340_15_complex_formation, no gene assigned.
- KLMA_50507_folding [cell envelope] → r 1342 24 complex [cytoplasm]. r_1342_24_complex_formation, no gene assigned.
- KLMA_50507_folding [cell envelope] → r 1345 18 complex [cytoplasm]. r_1345_18_complex_formation, no gene assigned.
- KLMA_50507_folding [cell envelope] → r 1354 25 complex [cytoplasm]. r_1354_25_complex_formation, no gene assigned.
- KLMA_50507_folding [cell envelope] → r 1356 23 complex [cytoplasm]. r_1356_23_complex_formation, no gene assigned.
- KLMA_50507_folding [cell envelope] → r 1357 26 complex [cytoplasm]. r_1357_26_complex_formation, no gene assigned.
- KLMA_50507_folding [cell envelope] → r 1359 14 complex [cytoplasm]. r_1359_14_complex_formation, no gene assigned.
- KLMA_50507_folding [cell envelope] → r 1361 25 complex [cytoplasm]. r_1361_25_complex_formation, no gene assigned.
- KLMA_50507_folding [cell envelope] → r 1362 17 complex [cytoplasm]. r_1362_17_complex_formation, no gene assigned.
- KLMA_50507_folding [cell envelope] → r 1363 26 complex [cytoplasm]. r_1363_26_complex_formation, no gene assigned.
- KLMA_50507_folding [cell envelope] → r 1364 24 complex [cytoplasm]. r_1364_24_complex_formation, no gene assigned.
- KLMA_50507_folding [cell envelope] → r 1365 28 complex [cytoplasm]. r_1365_28_complex_formation, no gene assigned.
- KLMA_50507_folding [cell envelope] → r 1367 26 complex [cytoplasm]. r_1367_26_complex_formation, no gene assigned.
- KLMA_50507_folding [cell envelope] → r 1368 24 complex [cytoplasm]. r_1368_24_complex_formation, no gene assigned.
- KLMA_50507_folding [cell envelope] → r 1369 25 complex [cytoplasm]. r_1369_25_complex_formation, no gene assigned.
- KLMA_50507_folding [cell envelope] → r 1370 15 complex [cytoplasm]. r_1370_15_complex_formation, no gene assigned.
- KLMA_50507_folding [cell envelope] → r 1371 25 complex [cytoplasm]. r_1371_25_complex_formation, no gene assigned.
- KLMA_50507_folding [cell envelope] → r 1373 25 complex [cytoplasm]. r_1373_25_complex_formation, no gene assigned.
- KLMA_50507_folding [cell envelope] → r 1374 24 complex [cytoplasm]. r_1374_24_complex_formation, no gene assigned.
- KLMA_50507_folding [cell envelope] → r 1375 25 complex [cytoplasm]. r_1375_25_complex_formation, no gene assigned.
- KLMA_50507_folding [cell envelope] → r 1376 24 complex [cytoplasm]. r_1376_24_complex_formation, no gene assigned.
- KLMA_50507_folding [cell envelope] → r 1377 26 complex [cytoplasm]. r_1377_26_complex_formation, no gene assigned.
- KLMA_50507_folding [cell envelope] → r 1378 26 complex [cytoplasm]. r_1378_26_complex_formation, no gene assigned.
- KLMA_50507_folding [cell envelope] → r 1379 25 complex [cytoplasm]. r_1379_25_complex_formation, no gene assigned.
- KLMA_50507_folding [cell envelope] → r 1401 24 complex [cytoplasm]. r_1401_24_complex_formation, no gene assigned.
- KLMA_50507_folding [cell envelope] → r 1402 24 complex [cytoplasm]. r_1402_24_complex_formation, no gene assigned.
- KLMA_50507_folding [cell envelope] → r 1403 24 complex [cytoplasm]. r_1403_24_complex_formation, no gene assigned.
- KLMA_50507_folding [cell envelope] → r 1559 24 complex [cytoplasm]. r_1559_24_complex_formation, no gene assigned.
- KLMA_50507_folding [cell envelope] → r 1560 24 complex [cytoplasm]. r_1560_24_complex_formation, no gene assigned.
- KLMA 50513 peptide [cytoplasm] → KLMA 50513 peptide [mitochondrion]. Importing KLMA_50513 into m, no gene assigned.
- KLMA 50513 subunit [mitochondrion] → KLMA 50513 subunit [cytoplasm]. export KLMA_50513 subunit from m, no gene assigned.
- 4 ATP [cytoplasm] + 4 H2O [cytoplasm] + KLMA 50550 translocate 3 [cytoplasm] → 4 H+ [cytoplasm] + 4 ADP [cytoplasm] + 4 phosphate [cytoplasm] + KLMA_50550 [endoplasmic reticulum]. KLMA_50550_Post_translation_PSTA_sec_BIP_NEFS_complex, no gene assigned.
- 8 Ubiquitin for Transfer [cytoplasm] + KLMA_50550_misf_G5 [endoplasmic reticulum] → 8 Ubiquitin [cytoplasm] + KLMA 50550 misf G6 [cytoplasm]. KLMA_50550_Survaliancecplx formation of misfoled protein_Yos9p_Hrd1p_Hrd3p, no gene assigned.
- H2O [cytoplasm] + GTP [cytoplasm] + KLMA 50550 mature[Golgi] [Golgi] → H+ [cytoplasm] + phosphate [cytoplasm] + GDP [cytoplasm] + KLMA_50550_folding [cell envelope]. KLMA 50550 mature LDSV Arf1p Sec3p Sec5p Sec6p Sec8p Sec10p Sec15p Exo70p Exo84p Sec4p Chc1p Clc1p, no gene assigned.
- KLMA_50550_folding [cell envelope] → r 1223 9 complex [cytoplasm]. r_1223_9_complex_formation, no gene assigned.
- KLMA_50550_folding [cell envelope] → r 1225 9 complex [cytoplasm]. r_1225_9_complex_formation, no gene assigned.
- KLMA_50550_folding [cell envelope] → r 1227 8 complex [cytoplasm]. r_1227_8_complex_formation, no gene assigned.
- KLMA_50550_folding [cell envelope] → r 1229 8 complex [cytoplasm]. r_1229_8_complex_formation, no gene assigned.
- KLMA_50550_folding [cell envelope] → r 1231 8 complex [cytoplasm]. r_1231_8_complex_formation, no gene assigned.
- KLMA_50550_folding [cell envelope] → r 1280 8 complex [cytoplasm]. r_1280_8_complex_formation, no gene assigned.
- KLMA_50550_folding [cell envelope] → r 1287 8 complex [cytoplasm]. r_1287_8_complex_formation, no gene assigned.
- KLMA_50550_folding [cell envelope] → r 1290 8 complex [cytoplasm]. r_1290_8_complex_formation, no gene assigned.
- KLMA_50550_folding [cell envelope] → r 1300 7 complex [cytoplasm]. r_1300_7_complex_formation, no gene assigned.
- KLMA_50550_folding [cell envelope] → r 1302 8 complex [cytoplasm]. r_1302_8_complex_formation, no gene assigned.
- H2O [cytoplasm] + KLMA 50573 translocate 3 [cytoplasm] → KLMA_50573 [endoplasmic reticulum] + KLMA_50573_sp [endoplasmic reticulum]. KLMA_50573 Signal peptidase, no gene assigned.
- 2 Glucose(3)Mannose(9)GlucoseNAc(2)-PP-dolichol [endoplasmic reticulum] + KLMA_50573 [endoplasmic reticulum] → 2 dolichyl phosphate[endoplasmic reticulum] + KLMA_50573_G3M9 [endoplasmic reticulum]. KLMA_50573_ERNG_NG_OSTC_complex ER N-glycosylation, no gene assigned.
- KLMA_50573_sp [endoplasmic reticulum] → KLMA 50573 sp [cytoplasm]. KLMA_50573_export sp to cytosol, no gene assigned.
- 8 Ubiquitin for Transfer [cytoplasm] + KLMA_50573_M9_misf_G5 [endoplasmic reticulum] → 8 Ubiquitin [cytoplasm] + KLMA 50573 M9 misf G6 [cytoplasm]. KLMA 50573 M9 ERADM sec Sbh1p Sss1p Ssh1p Cdc48p Ubx2p Ufd1p Npl4p complex, no gene assigned.
- KLMA 50573 M9 misf G6 [cytoplasm] → 4 N-acetyl-alpha-D-glucosamine 1-phosphate [cytoplasm] + 14 D-mannose [endoplasmic reticulum] + KLMA 50573 misfolding [cytoplasm]. KLMA 50573 M9 ERAD sec Dsk2p Rad23p Png1p Uba1p complex, no gene assigned.
- 2 H2O [cytoplasm] + 2 GTP [cytoplasm] + KLMA 50573 M8 GNG G4 mature[Golgi] [Golgi] → 2 H+ [cytoplasm] + 2 phosphate [cytoplasm] + 2 GDP [cytoplasm] + KLMA 50573 M8 GNG G4 mature COPI G1 [cytoplasm]. KLMA 50573 M8 GNG G4 mature GLER COPI formation Arf1p Gea1p Gea2p Rer1p Erd2p Cop1p Sec26p Sec27p Sec21p Ret2p Sec28p Ret3p, no gene assigned.
- KLMA 50573 M8 GNG G4 mature COPI G1 [cytoplasm] → KLMA_50573_mature [endoplasmic reticulum]. KLMA 50573 M8 GNG G4 mature GLER COPI uncoating and fission Rer1p Ret2p Cop1p Sec27p Sec21p Bet1p, no gene assigned.
- KLMA_50573_mature [endoplasmic reticulum] → KLMA_50573_folding [endoplasmic reticulum membrane]. KLMA_50573_M8_GNG_G4_mature_GLER3_final demand, no gene assigned.
- KLMA_50573_folding [endoplasmic reticulum membrane] → r 1601 fwd complex [cytoplasm]. r_1601_fwd_complex_formation, no gene assigned.
- KLMA_50573_folding [endoplasmic reticulum membrane] → r 1601 rvs complex [cytoplasm]. r_1601_rvs_complex_formation, no gene assigned.
- KLMA_50573_folding [endoplasmic reticulum membrane] → r 1722 fwd complex [cytoplasm]. r_1722_fwd_complex_formation, no gene assigned.
- KLMA_50573_folding [endoplasmic reticulum membrane] → r 1722 rvs complex [cytoplasm]. r_1722_rvs_complex_formation, no gene assigned.
- 8 ATP [cytoplasm] + 8 H2O [cytoplasm] + KLMA 50578 translocate 3 [cytoplasm] → 8 H+ [cytoplasm] + 8 ADP [cytoplasm] + 8 phosphate [cytoplasm] + KLMA_50578 [endoplasmic reticulum]. KLMA_50578_Post_translation_PSTA_sec_BIP_NEFS_complex, no gene assigned.
- 8 Ubiquitin for Transfer [cytoplasm] + KLMA_50578_misf_G5 [endoplasmic reticulum] → 8 Ubiquitin [cytoplasm] + KLMA 50578 misf G6 [cytoplasm]. KLMA_50578_Survaliancecplx formation of misfoled protein_Yos9p_Hrd1p_Hrd3p, no gene assigned.
- 2 H2O [cytoplasm] + 2 GTP [cytoplasm] + KLMA 50578 mature[Golgi] [Golgi] → 2 H+ [cytoplasm] + 2 phosphate [cytoplasm] + 2 GDP [cytoplasm] + KLMA 50578 mature COPI G1 [cytoplasm]. KLMA 50578 mature GLER COPI formation Arf1p Gea1p Gea2p Rer1p Erd2p Cop1p Sec26p Sec27p Sec21p Ret2p Sec28p Ret3p, no gene assigned.
- KLMA 50578 mature COPI G1 [cytoplasm] → KLMA_50578_mature [endoplasmic reticulum]. KLMA 50578 mature GLER COPI uncoating and fission Rer1p Ret2p Cop1p Sec27p Sec21p Bet1p, no gene assigned.
- KLMA 50581 peptide [cytoplasm] → KLMA 50581 peptide [mitochondrion]. Importing KLMA_50581 into m, no gene assigned.
- KLMA 50581 subunit [mitochondrion] → KLMA 50581 subunit [cytoplasm]. export KLMA_50581 subunit from m, no gene assigned.
- H2O [cytoplasm] + KLMA 50597 translocate 3 [cytoplasm] → KLMA_50597 [endoplasmic reticulum] + KLMA_50597_sp [endoplasmic reticulum]. KLMA_50597 Signal peptidase, no gene assigned.
- KLMA_50597_sp [endoplasmic reticulum] → KLMA 50597 sp [cytoplasm]. KLMA_50597_export sp to cytosol, no gene assigned.
- 8 Ubiquitin for Transfer [cytoplasm] + KLMA_50597_misf_G5 [endoplasmic reticulum] → 8 Ubiquitin [cytoplasm] + KLMA 50597 misf G6 [cytoplasm]. KLMA_50597_ERADM_sec_Sbh1p_Sss1p_Ssh1p_Cdc48p_Ubx2p_Ufd1p_Npl4p_complex, no gene assigned.
- 2 H2O [cytoplasm] + 2 GTP [cytoplasm] + KLMA 50597 mature[Golgi] [Golgi] → 2 H+ [cytoplasm] + 2 phosphate [cytoplasm] + 2 GDP [cytoplasm] + KLMA 50597 mature COPI G1 [cytoplasm]. KLMA 50597 mature GLER COPI formation Arf1p Gea1p Gea2p Rer1p Erd2p Cop1p Sec26p Sec27p Sec21p Ret2p Sec28p Ret3p, no gene assigned.
- KLMA 50597 mature COPI G1 [cytoplasm] → KLMA_50597_mature [endoplasmic reticulum]. KLMA 50597 mature GLER COPI uncoating and fission Rer1p Ret2p Cop1p Sec27p Sec21p Bet1p, no gene assigned.
- KLMA_50597_mature [endoplasmic reticulum] → KLMA_50597_folding [endoplasmic reticulum membrane]. KLMA_50597_mature_GLER3_final demand, no gene assigned.
- KLMA_50597_folding [endoplasmic reticulum membrane] → r 0177 2 complex [cytoplasm]. r_0177_2_complex_formation, no gene assigned.
- KLMA_50597_folding [endoplasmic reticulum membrane] → r 1173 1 fwd complex [cytoplasm]. r_1173_1_fwd_complex_formation, no gene assigned.
- KLMA_50597_folding [endoplasmic reticulum membrane] → r 1173 1 rvs complex [cytoplasm]. r_1173_1_rvs_complex_formation, no gene assigned.
- H2O [cytoplasm] + KLMA 50609 translocate 3 [cytoplasm] → KLMA_50609 [endoplasmic reticulum] + KLMA_50609_sp [endoplasmic reticulum]. KLMA_50609 Signal peptidase, no gene assigned.
- 3 Glucose(3)Mannose(9)GlucoseNAc(2)-PP-dolichol [endoplasmic reticulum] + KLMA_50609 [endoplasmic reticulum] → 3 dolichyl phosphate[endoplasmic reticulum] + KLMA_50609_G3M9 [endoplasmic reticulum]. KLMA_50609_ERNG_NG_OSTC_complex ER N-glycosylation, no gene assigned.
- KLMA_50609_sp [endoplasmic reticulum] → KLMA 50609 sp [cytoplasm]. KLMA_50609_export sp to cytosol, no gene assigned.
- 8 Ubiquitin for Transfer [cytoplasm] + KLMA_50609_M9_misf_G5 [endoplasmic reticulum] → 8 Ubiquitin [cytoplasm] + KLMA 50609 M9 misf G6 [cytoplasm]. KLMA 50609 M9 ERADM sec Sbh1p Sss1p Ssh1p Cdc48p Ubx2p Ufd1p Npl4p complex, no gene assigned.
- KLMA 50609 M9 misf G6 [cytoplasm] → 6 N-acetyl-alpha-D-glucosamine 1-phosphate [cytoplasm] + 21 D-mannose [endoplasmic reticulum] + KLMA 50609 misfolding [cytoplasm]. KLMA 50609 M9 ERAD sec Dsk2p Rad23p Png1p Uba1p complex, no gene assigned.
- 2 H2O [cytoplasm] + 2 GTP [cytoplasm] + KLMA 50609 M8 GNG G4 mature[Golgi] [Golgi] → 2 H+ [cytoplasm] + 2 phosphate [cytoplasm] + 2 GDP [cytoplasm] + KLMA 50609 M8 GNG G4 mature COPI G1 [cytoplasm]. KLMA 50609 M8 GNG G4 mature GLER COPI formation Arf1p Gea1p Gea2p Rer1p Erd2p Cop1p Sec26p Sec27p Sec21p Ret2p Sec28p Ret3p, no gene assigned.
- KLMA 50609 M8 GNG G4 mature COPI G1 [cytoplasm] → KLMA_50609_mature [endoplasmic reticulum]. KLMA 50609 M8 GNG G4 mature GLER COPI uncoating and fission Rer1p Ret2p Cop1p Sec27p Sec21p Bet1p, no gene assigned.
- KLMA_50609_mature [endoplasmic reticulum] → KLMA_50609_folding [endoplasmic reticulum membrane]. KLMA_50609_M8_GNG_G4_mature_GLER3_final demand, no gene assigned.
- KLMA_50609_folding [endoplasmic reticulum membrane] → r 0888 fwd complex [cytoplasm]. r_0888_fwd_complex_formation, no gene assigned.
- KLMA_50609_folding [endoplasmic reticulum membrane] → r 0888 rvs complex [cytoplasm]. r_0888_rvs_complex_formation, no gene assigned.
- KLMA_50609_folding [endoplasmic reticulum membrane] → r 0889 fwd complex [cytoplasm]. r_0889_fwd_complex_formation, no gene assigned.
- KLMA_50609_folding [endoplasmic reticulum membrane] → r 0889 rvs complex [cytoplasm]. r_0889_rvs_complex_formation, no gene assigned.
- KLMA_50609_folding [endoplasmic reticulum membrane] → r 0892 fwd complex [cytoplasm]. r_0892_fwd_complex_formation, no gene assigned.
- KLMA_50609_folding [endoplasmic reticulum membrane] → r 0892 rvs complex [cytoplasm]. r_0892_rvs_complex_formation, no gene assigned.
- KLMA_50609_folding [endoplasmic reticulum membrane] → r 0893 fwd complex [cytoplasm]. r_0893_fwd_complex_formation, no gene assigned.
- KLMA_50609_folding [endoplasmic reticulum membrane] → r 0893 rvs complex [cytoplasm]. r_0893_rvs_complex_formation, no gene assigned.
- 14 ATP [cytoplasm] + 14 H2O [cytoplasm] + KLMA 50625 translocate 3 [cytoplasm] → 14 H+ [cytoplasm] + 14 ADP [cytoplasm] + 14 phosphate [cytoplasm] + KLMA_50625 [endoplasmic reticulum]. KLMA_50625_Post_translation_PSTA_sec_BIP_NEFS_complex, no gene assigned.
- 8 Ubiquitin for Transfer [cytoplasm] + KLMA_50625_misf_G5 [endoplasmic reticulum] → 8 Ubiquitin [cytoplasm] + KLMA 50625 misf G6 [cytoplasm]. KLMA_50625_Survaliancecplx formation of misfoled protein_Yos9p_Hrd1p_Hrd3p, no gene assigned.
- H2O [cytoplasm] + GTP [cytoplasm] + KLMA 50625 mature[Golgi] [Golgi] → H+ [cytoplasm] + phosphate [cytoplasm] + GDP [cytoplasm] + KLMA_50625_folding [cell envelope]. KLMA 50625 mature LDSV Arf1p Sec3p Sec5p Sec6p Sec8p Sec10p Sec15p Exo70p Exo84p Sec4p Chc1p Clc1p, no gene assigned.
- KLMA_50625_folding [cell envelope] → r 1631 3 fwd complex [cytoplasm]. r_1631_3_fwd_complex_formation, no gene assigned.
- KLMA_50625_folding [cell envelope] → r 1631 3 rvs complex [cytoplasm]. r_1631_3_rvs_complex_formation, no gene assigned.
- H2O [cytoplasm] + KLMA 50637 translocate 3 [cytoplasm] → KLMA_50637 [endoplasmic reticulum] + KLMA_50637_sp [endoplasmic reticulum]. KLMA_50637 Signal peptidase, no gene assigned.
- KLMA_50637_sp [endoplasmic reticulum] → KLMA 50637 sp [cytoplasm]. KLMA_50637_export sp to cytosol, no gene assigned.
- 8 Ubiquitin for Transfer [cytoplasm] + KLMA_50637_GPI_G6_M9_misf_G5 [endoplasmic reticulum] → 8 Ubiquitin [cytoplasm] + KLMA 50637 GPI G6 M9 misf G6 [cytoplasm]. KLMA_50637_GPI_G6_M9_Survaliancecplx formation of misfoled protein_Yos9p_Hrd1p_Hrd3p, no gene assigned.
- KLMA 50637 GPI G6 M9 misf G6 [cytoplasm] → 4 N-acetyl-alpha-D-glucosamine 1-phosphate [cytoplasm] + 14 D-mannose [endoplasmic reticulum] + KLMA 50637 misfolding [cytoplasm]. KLMA 50637 GPI G6 M9 ERAD sec Dsk2p Rad23p Png1p Uba1p complex, no gene assigned.
- H2O [cytoplasm] + GTP [cytoplasm] + KLMA 50637 GPI G6 M8 GNG G4 mature[Golgi] [Golgi] → H+ [cytoplasm] + phosphate [cytoplasm] + GDP [cytoplasm] + KLMA_50637_folding [cell envelope]. KLMA 50637 GPI G6 M8 GNG G4 mature LDSV Arf1p Sec3p Sec5p Sec6p Sec8p Sec10p Sec15p Exo70p Exo84p Sec4p Chc1p Clc1p, no gene assigned.
- KLMA_50637_folding [cell envelope] → r 1318 11 complex [cytoplasm]. r_1318_11_complex_formation, no gene assigned.
- KLMA_50637_folding [cell envelope] → r 1319 11 fwd complex [cytoplasm]. r_1319_11_fwd_complex_formation, no gene assigned.
- KLMA_50637_folding [cell envelope] → r 1319 11 rvs complex [cytoplasm]. r_1319_11_rvs_complex_formation, no gene assigned.
- KLMA_50637_folding [cell envelope] → r 1327 11 complex [cytoplasm]. r_1327_11_complex_formation, no gene assigned.
- KLMA_50637_folding [cell envelope] → r 1330 11 complex [cytoplasm]. r_1330_11_complex_formation, no gene assigned.
- KLMA_50637_folding [cell envelope] → r 1332 6 complex [cytoplasm]. r_1332_6_complex_formation, no gene assigned.
- KLMA_50637_folding [cell envelope] → r 1342 11 complex [cytoplasm]. r_1342_11_complex_formation, no gene assigned.
- KLMA_50637_folding [cell envelope] → r 1345 6 complex [cytoplasm]. r_1345_6_complex_formation, no gene assigned.
- KLMA_50637_folding [cell envelope] → r 1354 11 complex [cytoplasm]. r_1354_11_complex_formation, no gene assigned.
- KLMA_50637_folding [cell envelope] → r 1356 9 complex [cytoplasm]. r_1356_9_complex_formation, no gene assigned.
- KLMA_50637_folding [cell envelope] → r 1357 12 complex [cytoplasm]. r_1357_12_complex_formation, no gene assigned.
- KLMA_50637_folding [cell envelope] → r 1361 11 complex [cytoplasm]. r_1361_11_complex_formation, no gene assigned.
- KLMA_50637_folding [cell envelope] → r 1363 12 complex [cytoplasm]. r_1363_12_complex_formation, no gene assigned.
- KLMA_50637_folding [cell envelope] → r 1364 11 complex [cytoplasm]. r_1364_11_complex_formation, no gene assigned.
- KLMA_50637_folding [cell envelope] → r 1365 11 complex [cytoplasm]. r_1365_11_complex_formation, no gene assigned.
- KLMA_50637_folding [cell envelope] → r 1367 12 complex [cytoplasm]. r_1367_12_complex_formation, no gene assigned.
- KLMA_50637_folding [cell envelope] → r 1368 9 complex [cytoplasm]. r_1368_9_complex_formation, no gene assigned.
- KLMA_50637_folding [cell envelope] → r 1369 11 complex [cytoplasm]. r_1369_11_complex_formation, no gene assigned.
- KLMA_50637_folding [cell envelope] → r 1371 11 complex [cytoplasm]. r_1371_11_complex_formation, no gene assigned.
- KLMA_50637_folding [cell envelope] → r 1373 11 complex [cytoplasm]. r_1373_11_complex_formation, no gene assigned.
- KLMA_50637_folding [cell envelope] → r 1374 11 complex [cytoplasm]. r_1374_11_complex_formation, no gene assigned.
- KLMA_50637_folding [cell envelope] → r 1375 11 complex [cytoplasm]. r_1375_11_complex_formation, no gene assigned.
- KLMA_50637_folding [cell envelope] → r 1376 11 complex [cytoplasm]. r_1376_11_complex_formation, no gene assigned.
- KLMA_50637_folding [cell envelope] → r 1377 12 complex [cytoplasm]. r_1377_12_complex_formation, no gene assigned.
- KLMA_50637_folding [cell envelope] → r 1378 12 complex [cytoplasm]. r_1378_12_complex_formation, no gene assigned.
- KLMA_50637_folding [cell envelope] → r 1379 11 complex [cytoplasm]. r_1379_11_complex_formation, no gene assigned.
- KLMA_50637_folding [cell envelope] → r 1394 3 fwd complex [cytoplasm]. r_1394_3_fwd_complex_formation, no gene assigned.
- KLMA_50637_folding [cell envelope] → r 1394 3 rvs complex [cytoplasm]. r_1394_3_rvs_complex_formation, no gene assigned.
- KLMA_50637_folding [cell envelope] → r 1401 11 complex [cytoplasm]. r_1401_11_complex_formation, no gene assigned.
- KLMA_50637_folding [cell envelope] → r 1402 11 complex [cytoplasm]. r_1402_11_complex_formation, no gene assigned.
- KLMA_50637_folding [cell envelope] → r 1403 11 complex [cytoplasm]. r_1403_11_complex_formation, no gene assigned.
- KLMA_50637_folding [cell envelope] → r 1559 11 complex [cytoplasm]. r_1559_11_complex_formation, no gene assigned.
- KLMA_50637_folding [cell envelope] → r 1560 11 complex [cytoplasm]. r_1560_11_complex_formation, no gene assigned.
- 13 ATP [cytoplasm] + 13 H2O [cytoplasm] + KLMA 60002 translocate 3 [cytoplasm] → 13 H+ [cytoplasm] + 13 ADP [cytoplasm] + 13 phosphate [cytoplasm] + KLMA_60002 [endoplasmic reticulum]. KLMA_60002_Post_translation_PSTA_sec_BIP_NEFS_complex, no gene assigned.
- Glucose(3)Mannose(9)GlucoseNAc(2)-PP-dolichol [endoplasmic reticulum] + KLMA_60002 [endoplasmic reticulum] → dolichyl phosphate[endoplasmic reticulum] + KLMA_60002_G3M9 [endoplasmic reticulum]. KLMA_60002_ERNG_NG_OSTC_complex ER N-glycosylation, no gene assigned.
- 8 Ubiquitin for Transfer [cytoplasm] + KLMA_60002_M9_misf_G5 [endoplasmic reticulum] → 8 Ubiquitin [cytoplasm] + KLMA 60002 M9 misf G6 [cytoplasm]. KLMA_60002_M9_Survaliancecplx formation of misfoled protein_Yos9p_Hrd1p_Hrd3p, no gene assigned.
- KLMA 60002 M9 misf G6 [cytoplasm] → 2 N-acetyl-alpha-D-glucosamine 1-phosphate [cytoplasm] + 7 D-mannose [endoplasmic reticulum] + KLMA 60002 misfolding [cytoplasm]. KLMA 60002 M9 ERAD sec Dsk2p Rad23p Png1p Uba1p complex, no gene assigned.
- KLMA 60002 M8 GNG G4 mature[Golgi] [Golgi] → KLMA 60002 folding [cytoplasm]. KLMA 60002 M8 GNG G4 mature transportFromGolgiToOthercompartment, no gene assigned.
- H2O [cytoplasm] + KLMA 60009 translocate 3 [cytoplasm] → KLMA_60009 [endoplasmic reticulum] + KLMA_60009_sp [endoplasmic reticulum]. KLMA_60009 Signal peptidase, no gene assigned.
- 2 Glucose(3)Mannose(9)GlucoseNAc(2)-PP-dolichol [endoplasmic reticulum] + KLMA_60009 [endoplasmic reticulum] → 2 dolichyl phosphate[endoplasmic reticulum] + KLMA_60009_G3M9 [endoplasmic reticulum]. KLMA_60009_ERNG_NG_OSTC_complex ER N-glycosylation, no gene assigned.
- KLMA_60009_sp [endoplasmic reticulum] → KLMA 60009 sp [cytoplasm]. KLMA_60009_export sp to cytosol, no gene assigned.
- 8 Ubiquitin for Transfer [cytoplasm] + KLMA_60009_M9_misf_G5 [endoplasmic reticulum] → 8 Ubiquitin [cytoplasm] + KLMA 60009 M9 misf G6 [cytoplasm]. KLMA 60009 M9 ERADM sec Sbh1p Sss1p Ssh1p Cdc48p Ubx2p Ufd1p Npl4p complex, no gene assigned.
- KLMA 60009 M9 misf G6 [cytoplasm] → 4 N-acetyl-alpha-D-glucosamine 1-phosphate [cytoplasm] + 14 D-mannose [endoplasmic reticulum] + KLMA 60009 misfolding [cytoplasm]. KLMA 60009 M9 ERAD sec Dsk2p Rad23p Png1p Uba1p complex, no gene assigned.
- 2 H2O [cytoplasm] + 2 GTP [cytoplasm] + KLMA 60009 M8 GNG G4 mature[Golgi] [Golgi] → 2 H+ [cytoplasm] + 2 phosphate [cytoplasm] + 2 GDP [cytoplasm] + KLMA 60009 M8 GNG G4 mature COPI G1 [cytoplasm]. KLMA 60009 M8 GNG G4 mature GLER COPI formation Arf1p Gea1p Gea2p Rer1p Erd2p Cop1p Sec26p Sec27p Sec21p Ret2p Sec28p Ret3p, no gene assigned.
- KLMA 60009 M8 GNG G4 mature COPI G1 [cytoplasm] → KLMA_60009_mature [endoplasmic reticulum]. KLMA 60009 M8 GNG G4 mature GLER COPI uncoating and fission Rer1p Ret2p Cop1p Sec27p Sec21p Bet1p, no gene assigned.
- KLMA_60009_mature [endoplasmic reticulum] → KLMA_60009_folding [endoplasmic reticulum membrane]. KLMA_60009_M8_GNG_G4_mature_GLER3_final demand, no gene assigned.
- KLMA_60009_folding [endoplasmic reticulum membrane] → r 0910 complex [cytoplasm]. r_0910_complex_formation, no gene assigned.
- KLMA_60009_folding [endoplasmic reticulum membrane] → r 0911 complex [cytoplasm]. r_0911_complex_formation, no gene assigned.
- H2O [cytoplasm] + KLMA 60036 translocate 3 [cytoplasm] → KLMA_60036 [endoplasmic reticulum] + KLMA_60036_sp [endoplasmic reticulum]. KLMA_60036 Signal peptidase, no gene assigned.
- 10 Glucose(3)Mannose(9)GlucoseNAc(2)-PP-dolichol [endoplasmic reticulum] + KLMA_60036 [endoplasmic reticulum] → 10 dolichyl phosphate[endoplasmic reticulum] + KLMA_60036_G3M9 [endoplasmic reticulum]. KLMA_60036_ERNG_NG_OSTC_complex ER N-glycosylation, no gene assigned.
- KLMA_60036_sp [endoplasmic reticulum] → KLMA 60036 sp [cytoplasm]. KLMA_60036_export sp to cytosol, no gene assigned.
- 8 Ubiquitin for Transfer [cytoplasm] + KLMA_60036_M9_misf_G5 [endoplasmic reticulum] → 8 Ubiquitin [cytoplasm] + KLMA 60036 M9 misf G6 [cytoplasm]. KLMA_60036_M9_Survaliancecplx formation of misfoled protein_Yos9p_Hrd1p_Hrd3p, no gene assigned.
- KLMA 60036 M9 misf G6 [cytoplasm] → 20 N-acetyl-alpha-D-glucosamine 1-phosphate [cytoplasm] + 70 D-mannose [endoplasmic reticulum] + KLMA 60036 misfolding [cytoplasm]. KLMA 60036 M9 ERAD sec Dsk2p Rad23p Png1p Uba1p complex, no gene assigned.
- H2O [cytoplasm] + GTP [cytoplasm] + KLMA 60036 M8 GNG G4 mature[Golgi] [Golgi] → H+ [cytoplasm] + phosphate [cytoplasm] + GDP [cytoplasm] + KLMA_60036_folding [cell envelope]. KLMA 60036 M8 GNG G4 mature LDSV Arf1p Sec3p Sec5p Sec6p Sec8p Sec10p Sec15p Exo70p Exo84p Sec4p Chc1p Clc1p, no gene assigned.
- KLMA_60036_folding [cell envelope] → r 1385 fwd complex [cytoplasm]. r_1385_fwd_complex_formation, no gene assigned.
- KLMA_60036_folding [cell envelope] → r 1385 rvs complex [cytoplasm]. r_1385_rvs_complex_formation, no gene assigned.
- KLMA 60037 translocate 2 [cytoplasm] → KLMA_60037 [endoplasmic reticulum]. KLMA_60037_Post_translation_PSTB_sec_Get1_Get2_complex, no gene assigned.
- 8 Ubiquitin for Transfer [cytoplasm] + KLMA_60037_GPI_G6_M9_misf_G5 [endoplasmic reticulum] → 8 Ubiquitin [cytoplasm] + KLMA 60037 GPI G6 M9 misf G6 [cytoplasm]. KLMA_60037_GPI_G6_M9_Survaliancecplx formation of misfoled protein_Yos9p_Hrd1p_Hrd3p, no gene assigned.
- KLMA 60037 GPI G6 M9 misf G6 [cytoplasm] → 14 N-acetyl-alpha-D-glucosamine 1-phosphate [cytoplasm] + 49 D-mannose [endoplasmic reticulum] + KLMA 60037 misfolding [cytoplasm]. KLMA 60037 GPI G6 M9 ERAD sec Dsk2p Rad23p Png1p Uba1p complex, no gene assigned.
- KLMA 60037 GPI G6 M8 GNG G4 mature[Golgi] [Golgi] → KLMA 60037 folding [cytoplasm]. KLMA 60037 GPI G6 M8 GNG G4 mature transportFromGolgiToOthercompartment, no gene assigned.
- H2O [cytoplasm] + KLMA 60040 translocate 3 [cytoplasm] → KLMA_60040 [endoplasmic reticulum] + KLMA_60040_sp [endoplasmic reticulum]. KLMA_60040 Signal peptidase, no gene assigned.
- Glucose(3)Mannose(9)GlucoseNAc(2)-PP-dolichol [endoplasmic reticulum] + KLMA_60040 [endoplasmic reticulum] → dolichyl phosphate[endoplasmic reticulum] + KLMA_60040_G3M9 [endoplasmic reticulum]. KLMA_60040_ERNG_NG_OSTC_complex ER N-glycosylation, no gene assigned.
- KLMA_60040_sp [endoplasmic reticulum] → KLMA 60040 sp [cytoplasm]. KLMA_60040_export sp to cytosol, no gene assigned.
- 8 Ubiquitin for Transfer [cytoplasm] + KLMA_60040_M9_misf_G5 [endoplasmic reticulum] → 8 Ubiquitin [cytoplasm] + KLMA 60040 M9 misf G6 [cytoplasm]. KLMA_60040_M9_Survaliancecplx formation of misfoled protein_Yos9p_Hrd1p_Hrd3p, no gene assigned.
- KLMA 60040 M9 misf G6 [cytoplasm] → 2 N-acetyl-alpha-D-glucosamine 1-phosphate [cytoplasm] + 7 D-mannose [endoplasmic reticulum] + KLMA 60040 misfolding [cytoplasm]. KLMA 60040 M9 ERAD sec Dsk2p Rad23p Png1p Uba1p complex, no gene assigned.
- H2O [cytoplasm] + GTP [cytoplasm] + KLMA 60040 M8 GNG G4 mature[Golgi] [Golgi] → H+ [cytoplasm] + phosphate [cytoplasm] + GDP [cytoplasm] + KLMA_60040_folding [cell envelope]. KLMA 60040 M8 GNG G4 mature LDSV Arf1p Sec3p Sec5p Sec6p Sec8p Sec10p Sec15p Exo70p Exo84p Sec4p Chc1p Clc1p, no gene assigned.
- KLMA_60040_folding [cell envelope] → r 1510 2 fwd complex [cytoplasm]. r_1510_2_fwd_complex_formation, no gene assigned.
- KLMA_60040_folding [cell envelope] → r 1510 2 rvs complex [cytoplasm]. r_1510_2_rvs_complex_formation, no gene assigned.
- KLMA_60040_folding [cell envelope] → r 1511 2 fwd complex [cytoplasm]. r_1511_2_fwd_complex_formation, no gene assigned.
- KLMA_60040_folding [cell envelope] → r 1511 2 rvs complex [cytoplasm]. r_1511_2_rvs_complex_formation, no gene assigned.
- KLMA_60040_folding [cell envelope] → r 1512 2 fwd complex [cytoplasm]. r_1512_2_fwd_complex_formation, no gene assigned.
- KLMA_60040_folding [cell envelope] → r 1512 2 rvs complex [cytoplasm]. r_1512_2_rvs_complex_formation, no gene assigned.
- KLMA_60040_folding [cell envelope] → r 1515 fwd complex [cytoplasm]. r_1515_fwd_complex_formation, no gene assigned.
- KLMA_60040_folding [cell envelope] → r 1515 rvs complex [cytoplasm]. r_1515_rvs_complex_formation, no gene assigned.
- KLMA_60040_folding [cell envelope] → r 1517 2 fwd complex [cytoplasm]. r_1517_2_fwd_complex_formation, no gene assigned.
- KLMA_60040_folding [cell envelope] → r 1517 2 rvs complex [cytoplasm]. r_1517_2_rvs_complex_formation, no gene assigned.
- KLMA_60040_folding [cell envelope] → r 1518 2 fwd complex [cytoplasm]. r_1518_2_fwd_complex_formation, no gene assigned.
- KLMA_60040_folding [cell envelope] → r 1518 2 rvs complex [cytoplasm]. r_1518_2_rvs_complex_formation, no gene assigned.
- KLMA_60040_folding [cell envelope] → r 1519 2 fwd complex [cytoplasm]. r_1519_2_fwd_complex_formation, no gene assigned.
- KLMA_60040_folding [cell envelope] → r 1519 2 rvs complex [cytoplasm]. r_1519_2_rvs_complex_formation, no gene assigned.
- KLMA_60040_folding [cell envelope] → r 1522 fwd complex [cytoplasm]. r_1522_fwd_complex_formation, no gene assigned.
- KLMA_60040_folding [cell envelope] → r 1522 rvs complex [cytoplasm]. r_1522_rvs_complex_formation, no gene assigned.
- KLMA_60040_folding [cell envelope] → r 1524 fwd complex [cytoplasm]. r_1524_fwd_complex_formation, no gene assigned.
- KLMA_60040_folding [cell envelope] → r 1524 rvs complex [cytoplasm]. r_1524_rvs_complex_formation, no gene assigned.
- KLMA_60040_folding [cell envelope] → r 1527 fwd complex [cytoplasm]. r_1527_fwd_complex_formation, no gene assigned.
- KLMA_60040_folding [cell envelope] → r 1527 rvs complex [cytoplasm]. r_1527_rvs_complex_formation, no gene assigned.
- KLMA_60040_folding [cell envelope] → r 1528 2 fwd complex [cytoplasm]. r_1528_2_fwd_complex_formation, no gene assigned.
- KLMA_60040_folding [cell envelope] → r 1528 2 rvs complex [cytoplasm]. r_1528_2_rvs_complex_formation, no gene assigned.
- KLMA_60040_folding [cell envelope] → r 1536 fwd complex [cytoplasm]. r_1536_fwd_complex_formation, no gene assigned.
- KLMA_60040_folding [cell envelope] → r 1536 rvs complex [cytoplasm]. r_1536_rvs_complex_formation, no gene assigned.
- KLMA_60040_folding [cell envelope] → r 1538 fwd complex [cytoplasm]. r_1538_fwd_complex_formation, no gene assigned.
- KLMA_60040_folding [cell envelope] → r 1538 rvs complex [cytoplasm]. r_1538_rvs_complex_formation, no gene assigned.
- KLMA_60040_folding [cell envelope] → r 1542 fwd complex [cytoplasm]. r_1542_fwd_complex_formation, no gene assigned.
- KLMA_60040_folding [cell envelope] → r 1542 rvs complex [cytoplasm]. r_1542_rvs_complex_formation, no gene assigned.
- KLMA_60040_folding [cell envelope] → r 1544 2 fwd complex [cytoplasm]. r_1544_2_fwd_complex_formation, no gene assigned.
- KLMA_60040_folding [cell envelope] → r 1544 2 rvs complex [cytoplasm]. r_1544_2_rvs_complex_formation, no gene assigned.
- KLMA_60040_folding [cell envelope] → r 1545 fwd complex [cytoplasm]. r_1545_fwd_complex_formation, no gene assigned.
- KLMA_60040_folding [cell envelope] → r 1545 rvs complex [cytoplasm]. r_1545_rvs_complex_formation, no gene assigned.
- KLMA_60040_folding [cell envelope] → r 1553 fwd complex [cytoplasm]. r_1553_fwd_complex_formation, no gene assigned.
- KLMA_60040_folding [cell envelope] → r 1553 rvs complex [cytoplasm]. r_1553_rvs_complex_formation, no gene assigned.
- KLMA_60040_folding [cell envelope] → r 1554 7 fwd complex [cytoplasm]. r_1554_7_fwd_complex_formation, no gene assigned.
- KLMA_60040_folding [cell envelope] → r 1554 7 rvs complex [cytoplasm]. r_1554_7_rvs_complex_formation, no gene assigned.
- KLMA_60040_folding [cell envelope] → r 1565 2 fwd complex [cytoplasm]. r_1565_2_fwd_complex_formation, no gene assigned.
- KLMA_60040_folding [cell envelope] → r 1565 2 rvs complex [cytoplasm]. r_1565_2_rvs_complex_formation, no gene assigned.
- KLMA_60040_folding [cell envelope] → r 1566 3 fwd complex [cytoplasm]. r_1566_3_fwd_complex_formation, no gene assigned.
- KLMA_60040_folding [cell envelope] → r 1566 3 rvs complex [cytoplasm]. r_1566_3_rvs_complex_formation, no gene assigned.
- KLMA_60040_folding [cell envelope] → r 1570 2 fwd complex [cytoplasm]. r_1570_2_fwd_complex_formation, no gene assigned.
- KLMA_60040_folding [cell envelope] → r 1570 2 rvs complex [cytoplasm]. r_1570_2_rvs_complex_formation, no gene assigned.
- KLMA_60040_folding [cell envelope] → r 1571 2 fwd complex [cytoplasm]. r_1571_2_fwd_complex_formation, no gene assigned.
- KLMA_60040_folding [cell envelope] → r 1571 2 rvs complex [cytoplasm]. r_1571_2_rvs_complex_formation, no gene assigned.
- KLMA_60040_folding [cell envelope] → r 1578 fwd complex [cytoplasm]. r_1578_fwd_complex_formation, no gene assigned.
- KLMA_60040_folding [cell envelope] → r 1578 rvs complex [cytoplasm]. r_1578_rvs_complex_formation, no gene assigned.
- KLMA_60040_folding [cell envelope] → r 1580 2 fwd complex [cytoplasm]. r_1580_2_fwd_complex_formation, no gene assigned.
- KLMA_60040_folding [cell envelope] → r 1580 2 rvs complex [cytoplasm]. r_1580_2_rvs_complex_formation, no gene assigned.
- KLMA_60040_folding [cell envelope] → r 1582 fwd complex [cytoplasm]. r_1582_fwd_complex_formation, no gene assigned.
- KLMA_60040_folding [cell envelope] → r 1582 rvs complex [cytoplasm]. r_1582_rvs_complex_formation, no gene assigned.
- H2O [cytoplasm] + KLMA 60041 translocate 3 [cytoplasm] → KLMA_60041 [endoplasmic reticulum] + KLMA_60041_sp [endoplasmic reticulum]. KLMA_60041 Signal peptidase, no gene assigned.
- Glucose(3)Mannose(9)GlucoseNAc(2)-PP-dolichol [endoplasmic reticulum] + KLMA_60041 [endoplasmic reticulum] → dolichyl phosphate[endoplasmic reticulum] + KLMA_60041_G3M9 [endoplasmic reticulum]. KLMA_60041_ERNG_NG_OSTC_complex ER N-glycosylation, no gene assigned.
- KLMA_60041_sp [endoplasmic reticulum] → KLMA 60041 sp [cytoplasm]. KLMA_60041_export sp to cytosol, no gene assigned.
- 8 Ubiquitin for Transfer [cytoplasm] + KLMA_60041_M9_misf_G5 [endoplasmic reticulum] → 8 Ubiquitin [cytoplasm] + KLMA 60041 M9 misf G6 [cytoplasm]. KLMA_60041_M9_Survaliancecplx formation of misfoled protein_Yos9p_Hrd1p_Hrd3p, no gene assigned.
- KLMA 60041 M9 misf G6 [cytoplasm] → 2 N-acetyl-alpha-D-glucosamine 1-phosphate [cytoplasm] + 7 D-mannose [endoplasmic reticulum] + KLMA 60041 misfolding [cytoplasm]. KLMA 60041 M9 ERAD sec Dsk2p Rad23p Png1p Uba1p complex, no gene assigned.
- H2O [cytoplasm] + GTP [cytoplasm] + KLMA 60041 M8 GNG G4 mature[Golgi] [Golgi] → H+ [cytoplasm] + phosphate [cytoplasm] + GDP [cytoplasm] + KLMA_60041_folding [cell envelope]. KLMA 60041 M8 GNG G4 mature LDSV Arf1p Sec3p Sec5p Sec6p Sec8p Sec10p Sec15p Exo70p Exo84p Sec4p Chc1p Clc1p, no gene assigned.
- KLMA_60041_folding [cell envelope] → r 1405 4 fwd complex [cytoplasm]. r_1405_4_fwd_complex_formation, no gene assigned.
- KLMA_60041_folding [cell envelope] → r 1405 4 rvs complex [cytoplasm]. r_1405_4_rvs_complex_formation, no gene assigned.
- KLMA_60041_folding [cell envelope] → r 1407 4 fwd complex [cytoplasm]. r_1407_4_fwd_complex_formation, no gene assigned.
- KLMA_60041_folding [cell envelope] → r 1407 4 rvs complex [cytoplasm]. r_1407_4_rvs_complex_formation, no gene assigned.
- KLMA_60041_folding [cell envelope] → r 1408 3 fwd complex [cytoplasm]. r_1408_3_fwd_complex_formation, no gene assigned.
- KLMA_60041_folding [cell envelope] → r 1408 3 rvs complex [cytoplasm]. r_1408_3_rvs_complex_formation, no gene assigned.
- KLMA_60041_folding [cell envelope] → r 1409 4 fwd complex [cytoplasm]. r_1409_4_fwd_complex_formation, no gene assigned.
- KLMA_60041_folding [cell envelope] → r 1409 4 rvs complex [cytoplasm]. r_1409_4_rvs_complex_formation, no gene assigned.